Fatty acid oxidation in Staphylococcus aureus M0438
Subsystem of AGORA2 Staphylococcus aureus M0438, a genome-scale metabolic model of Staphylococcus aureus M0438, version 2.01. It holds 9 reactions and 8 genes.

1. acetyl-CoA C-acyltransferase (butanoyl-CoA) (r) (ACACT2r), EC 2.3.1.16
   Acetyl-CoA + Butanoyl-CoA <=> 3-Oxohexanoyl-CoA + Coenzyme A  (cytosol)
   Genes: (UIA_RS05595 or UIA_RS03845 or UIA_RS04480) or (UIA_RS05595 or UIA_RS04480)

2. acetyl-CoA C-acyltransferase (hexanoyl-CoA) (r) (ACACT3r), EC 2.3.1.16
   Acetyl-CoA + Hexanoyl-CoA (n-C6:0CoA) <=> 3-Oxooctanoyl-CoA + Coenzyme A  (cytosol)
   Genes: UIA_RS04480 or UIA_RS05595 or UIA_RS03845

3. acetyl-CoA C-acyltransferase (octanoyl-CoA) (r) (ACACT4r), EC 2.3.1.16
   Acetyl-CoA + Octanoyl-CoA (n-C8:0CoA) <=> 3-Oxodecanoyl-CoA + Coenzyme A  (cytosol)
   Genes: UIA_RS05595 or UIA_RS03845 or UIA_RS04480

4. acetyl-CoA C-acyltransferase (decanoyl-CoA) (r) (ACACT5r), EC 2.3.1.16
   Acetyl-CoA + Decanoyl-CoA (n-C10:0CoA) <=> 3-Oxododecanoyl-CoA + Coenzyme A  (cytosol)
   Genes: UIA_RS04480 or UIA_RS03845 or UIA_RS05595

5. acetyl-CoA C-acyltransferase (dodecanoyl-CoA) (r) (ACACT6r), EC 2.3.1.16
   Acetyl-CoA + Dodecanoyl-CoA (n-C12:0CoA) <=> 3-Oxotetradecanoyl-CoA + Coenzyme A  (cytosol)
   Genes: UIA_RS03845 or UIA_RS05595 or UIA_RS04480

6. acetyl-CoA C-acyltransferase (tetradecanoyl-CoA) (r) (ACACT7r), EC 2.3.1.16
   Acetyl-CoA + Tetradecanoyl-CoA (n-C14:0CoA) <=> 3-oxopalmitoyl-CoA(4-) + Coenzyme A  (cytosol)
   Genes: UIA_RS04480 or UIA_RS05595 or UIA_RS03845

7. Acetyl Coenzyme A Carboxylase (ACCOAC), EC 6.4.1.2
   Acetyl-CoA + ATP + Bicarbonate => ADP + proton + Malonyl-CoA + hydrogenphosphate  (cytosol)
   Genes: UIA_RS11195 or UIA_RS11200

8. Malonyl Coenzyme A-Acp Transacylase (MCOATA), EC 2.3.1.85
   acyl carrier protein + Malonyl-CoA <=> Coenzyme A + Malonyl-[acyl-carrier protein]  (cytosol)
   Genes: UIA_RS08885

9. Acetyl Coenzyme A Acp Transacylase (ACOATA), EC 2.3.1.38
   acyl carrier protein + Acetyl-CoA <=> Acetyl-ACP + Coenzyme A  (cytosol)
   Genes: UIA_RS07585 and UIA_RS07590